# Glycerophospholipid metabolism - Pseudomonas chlororaphis subsp. aurantiaca
KEGG pathway pcp00564
Organism: Pseudomonas chlororaphis subsp. aurantiaca (Prokaryotes > Bacteria > other Gammaproteobacteria > Pseudomonas)
The steps and any description are KEGG's general ones. This genome's genes are matched to them by orthology.
Class: Metabolism > Lipid metabolism

Reactions:
1,2-Diacyl-sn-glycerol => Phosphatidate. ATP + 1,2-Diacyl-sn-glycerol <=> ADP + Phosphatidate (R02240, EC 2.7.1.107). Catalysed by diacylglycerol kinase (ATP): JM49_24000.
Phosphatidylcholine => Choline phosphate + 1,2-Diacyl-sn-glycerol. Phosphatidylcholine + H2O <=> 1,2-Diacyl-sn-glycerol + Choline phosphate (R01312, EC 3.1.4.3). Catalysed by phospholipase C: JM49_14820.
sn-Glycerol 3-phosphate <=> Glycerone phosphate. sn-Glycerol 3-phosphate + NAD+ <=> Glycerone phosphate + NADH + H+ (R00842, EC 1.1.1.94). Catalysed by glycerol-3-phosphate dehydrogenase (NAD(P)+): JM49_21590.
1-Acyl-sn-glycerol 3-phosphate => Phosphatidate. Phosphatidate + CoA <=> 1-Acyl-sn-glycerol 3-phosphate + Acyl-CoA (R02241, EC 2.3.1.51). Catalysed by 1-acyl-sn-glycerol-3-phosphate acyltransferase: JM49_21040, JM49_30495.
sn-Glycerol 3-phosphate <=> Glycerone phosphate. sn-Glycerol 3-phosphate + NADP+ <=> Glycerone phosphate + NADPH + H+ (R00844, EC 1.1.1.94). Catalysed by glycerol-3-phosphate dehydrogenase (NAD(P)+): JM49_21590.
sn-Glycerol 3-phosphate <=> Glycerone phosphate. sn-Glycerol 3-phosphate + FAD <=> Glycerone phosphate + FADH2 (R00848, EC 1.1.5.3). Catalysed by glycerol-3-phosphate dehydrogenase: glpD (JM49_06860).
sn-Glycerol 3-phosphate => 1-Acyl-sn-glycerol 3-phosphate. sn-Glycerol 3-phosphate + Acyl-CoA <=> 1-Acyl-sn-glycerol 3-phosphate + CoA (R00851, EC 2.3.1.15). Catalysed by glycerol-3-phosphate O-acyltransferase: JM49_24515.
sn-Glycerol 3-phosphate => 1-Acyl-sn-glycerol 3-phosphate. Acyl phosphate + sn-Glycerol 3-phosphate <=> 1-Acyl-sn-glycerol 3-phosphate + Orthophosphate (R12241, EC 2.3.1.275). Catalysed by acyl phosphate:glycerol-3-phosphate acyltransferase: JM49_03080.
Phosphatidylethanolamine => Ethanolamine phosphate + 1,2-Diacyl-sn-glycerol. Phosphatidylethanolamine + H2O <=> 1,2-Diacyl-sn-glycerol + Ethanolamine phosphate (R02052, EC 3.1.4.3). Catalysed by phospholipase C: JM49_14820.
Phosphatidylglycerol => 1,2-Diacyl-sn-glycerol + 1,2-Diacyl-sn-glycerol. Phosphatidylglycerol + H2O <=> 1,2-Diacyl-sn-glycerol + sn-Glycerol 3-phosphate (R02027, EC 3.1.4.3). Catalysed by phospholipase C: JM49_14820.

Modules complete in this genome:
Phosphatidylethanolamine (PE) biosynthesis, PA => PS => PE (M00093)
